359787.11 (emmamglass/PATHGENN): Pyruvate metabolism
Organism: Staphylococcus aureus subsp. aureus JH1
14 reactions and 29 genes.
The model file names no subsystems; reactions are grouped by the subsystem or pathway that their identifiers have in BiGG, VMH, KEGG or MetaCyc, so a group may be only a fragment of its pathway.
The model names genes by KEGG entries, such as sau:SA2400. These are probably homologs, not this organism's own genes.

reaction | equation | compartment | EC | gene rule | PMID
(S)-Malate:(acceptor) oxidoreductase | FAD + L-Malate <-> FADH2 + Oxaloacetate | cytosol | 1.1.5.4 | sau:SA2400 or sau:SA2155 | -
'malic' enzyme | NAD + L-Malate <-> NADH + CO2 + Pyruvate | cytosol | 1.1.1.38, 1.1.1.39 | sau:SA1524 | -
D-Lactate Dehydrogenase | D-Lactate + NAD <-> NADH + Pyruvate + H+ | cytosol | 1.1.1.28 | sau:SA2346 or sah:SaurJH1_2599 | -
NTP:pyruvate O2-phosphotransferase | NTP + Pyruvate <-> NDP + Phosphoenolpyruvate + H+ | cytosol | 2.7.1.40 | sau:SA1520 | -
Pyruvate:oxygen 2-oxidoreductase (phosphorylating) | O2 + Phosphate + Pyruvate + H+ -> Acetylphosphate + CO2 + H2O2 | cytosol | 1.2.3.3 | sau:SA2327 | -
Acylphosphatase | H2O + Acetylphosphate -> Phosphate + Acetate + H+ | cytosol | 3.6.1.7 | sau:SA1236 | -
ATP:acetate adenylyltransferase | ATP + Acetate -> Acetyl adenylate + PPi | cytosol | 6.2.1.1 | sah:SaurJH1_1823 or lok:Loa_02491 or sau:SA2402 | -
Acetyl Adenylate:Coa Acetyltransferase | CoA + Acetyl adenylate <-> AMP + Acetyl-CoA + H+ | cytosol | 6.2.1.1 | sah:SaurJH1_1823 or lok:Loa_02491 or sau:SA2402 | -
Pyruvate Formate Lyase | CoA + Pyruvate <-> Acetyl-CoA + Formate | cytosol | 2.3.1.54 | sau:SA0218 | -
Acetyl-CoA:propanoate CoA-transferase | Acetyl-CoA + Propionate <-> Acetate + Propionyl-CoA | cytosol | 2.8.3.1 | sav:SAV0235 | -
Glyoxalase Ii | (R)-S-Lactoylglutathione + H2O <-> GSH + H+ + D-Lactate | cytosol | 3.1.2.6 | pnp:IJ22_35160 or myg:ASO20_01050 or sau:SA1375 or sav:SAV0046 or sav:SAV0087 or suw:SATW20_00780 or fsi:Flexsi_0903 or sha:SH1371 or phx:KGNDJEFE_00345 or stha:NCTC11429_00631 | -
(R)-S-Lactoylglutathione methylglyoxal-lyase (isomerizing) | (R)-S-Lactoylglutathione <-> 2-Oxopropanal + GSH | cytosol | 4.4.1.5 | chk:D4L85_27375 or sam:MW1463 or xbo:XBJ1_2174 or cohn:KCTCHS21_57290 | -
D-Lactaldehyde Dehydrogenase | D-Lactaldehyde + NAD <-> NADH + H+ + 2-Oxopropanal | cytosol | 1.1.1.21, 1.1.1.78, 1.1.1.79 | bpf:BpOF4_16080 | -
(R)-Lactate Hydro-Lyase | H2O + 2-Oxopropanal -> H+ + D-Lactate | cytosol | 4.2.1.130 | sau:SA0509 | -

Genes: sau:SA2400, sau:SA2155, sau:SA1524, sau:SA2346, sah:SaurJH1_2599, sau:SA1520, pnp:IJ22_35160, myg:ASO20_01050, sau:SA1375, sav:SAV0046, sav:SAV0087, suw:SATW20_00780, fsi:Flexsi_0903, sha:SH1371, phx:KGNDJEFE_00345, stha:NCTC11429_00631, chk:D4L85_27375, sam:MW1463, xbo:XBJ1_2174, cohn:KCTCHS21_57290, bpf:BpOF4_16080, sau:SA0509, sah:SaurJH1_1823, lok:Loa_02491, sau:SA2402, sau:SA2327, sau:SA0218, sau:SA1236, sav:SAV0235